Glyoxylate and dicarboxylate metabolism in Cupriavidus necator (strain ATCC 43291 / DSM 13513 / N-1)
Subsystem of Path2Models BMID000000140972, a genome-scale metabolic model of Cupriavidus necator (strain ATCC 43291 / DSM 13513 / N-1). It holds 46 reactions and 179 genes.
The model assigns no subsystems; reactions are grouped by the KEGG pathway of their KEGG reaction, so a group may be only a fragment of its pathway. Arrows are two-way because the pipeline did not curate directions.

1. isocitrate hydro-lyase (cis-aconitate-forming) (MNXR30609_i), EC 4.2.1.3
   H2O + cis-aconitate(3-) ⇌ isocitrate(3-)  (intracellular)
   Genes: acnD or acnA or acnB

2. isocitrate glyoxylate-lyase (succinate-forming) (MNXR31733_i), EC 4.1.3.1
   isocitrate(3-) ⇌ succinate(2-) + glyoxylate  (intracellular)
   Genes: CNE_RS10295 or aceA

3. L-Serine:glyoxylate aminotransferase (MNXR5465_i), EC 2.6.1.45
   L-serine + glyoxylate ⇌ glycine + 3-hydroxypyruvate  (intracellular)
   Genes: CNE_RS23610 or glyA or MetaCyc_GH0Z_4821_MONOMER

4. 5,10-Methylenetetrahydrofolate:glycine hydroxymethyltransferase (MNXR2619_i), EC 2.1.2.1
   (6R)-5,10-methylenetetrahydrofolate + H2O + glycine ⇌ L-serine + (6S)-5,6,7,8-tetrahydrofolate  (intracellular)
   Genes: glyA or gcvT or MetaCyc_GH0Z_2738_MONOMER

5. 10-Formyltetrahydrofolate amidohydrolase (MNXR2317_i), EC 3.5.1.10
   H2O + 10-formyltetrahydrofolate(2-) ⇌ H(+) + formate + (6S)-5,6,7,8-tetrahydrofolate  (intracellular)
   Genes: purU or purU or MetaCyc_GH0Z_2390_MONOMER or MetaCyc_GH0Z_5606_MONOMER

6. N-Formyl-L-glutamate amidohydrolase (MNXR31971_i), EC 3.5.1.68
   formate + L-glutamate ⇌ N-formyl-L-glutamate(2-) + H2O  (intracellular)
   Genes: hutG or MetaCyc_GH0Z_1053_MONOMER or MetaCyc_GH0Z_1292_MONOMER or MetaCyc_GH0Z_2967_MONOMER or MetaCyc_GH0Z_3600_MONOMER

7. N-Formyl-L-kynurenine amidohydrolase (MNXR2258_i), EC 3.5.1.9
   H(+) + L-kynurenine zwitterion + formate ⇌ N-formyl-L-kynurenine zwitterion + H2O  (intracellular)
   Genes: kynB

8. Formate:NAD+ oxidoreductase (MNXR2200_i), EC 1.2.1.2
   formate + NAD(+) ⇌ NADH(2-) + CO(2)  (intracellular)
   Genes: CNE_RS03180 or CNE_RS03185 or fdhF or CNE_RS03200 or CNE_RS14050 or fdh3B or CNE_RS14065 or CNE_RS22605 or fdnG or fdxH or CNE_RS25070 or fdhF or MetaCyc_GH0Z_7216_MONOMER or MetaCyc_GH0Z_7218_MONOMER or MetaCyc_GH0Z_7219_MONOMER or MetaCyc_GH0Z_2885_MONOMER or MetaCyc_GH0Z_647_MONOMER or MetaCyc_GH0Z_648_MONOMER or MetaCyc_GH0Z_649_MONOMER or MetaCyc_GH0Z_651_MONOMER or MetaCyc_GH0Z_2881_MONOMER or MetaCyc_GH0Z_2883_MONOMER or MetaCyc_GH0Z_2886_MONOMER or MetaCyc_GH0Z_3229_MONOMER or MetaCyc_GH0Z_5030_MONOMER or MetaCyc_GH0Z_5123_MONOMER or MetaCyc_GH0Z_5124_MONOMER or MetaCyc_GH0Z_5125_MONOMER or MetaCyc_GH0Z_5154_MONOMER or MetaCyc_GH0Z_5363_MONOMER or MetaCyc_GH0Z_5364_MONOMER

9. oxalyl-CoA carboxy-lyase (formyl-CoA-forming) (MNXR5981_i), EC 4.1.1.8
   H(+) + oxalyl-CoA(5-) ⇌ CO(2) + formyl-CoA(4-)  (intracellular)
   Genes: oxc

10. glyoxylate carboxy-lyase (dimerizing; tartronate-semialdehyde-forming) (MNXR2736_i), EC 4.1.1.47
   H(+) + 2 glyoxylate ⇌ CO(2) + 2-hydroxy-3-oxopropanoate  (intracellular)
   Genes: gcl or MetaCyc_GH0Z_3547_MONOMER

11. hydroxypyruvate aldose-ketose-isomerase (MNXR3014_i), EC 5.3.1.22
   3-hydroxypyruvate ⇌ 2-hydroxy-3-oxopropanoate  (intracellular)
   Genes: otnI or hyi or MetaCyc_GH0Z_1579_MONOMER or MetaCyc_GH0Z_3548_MONOMER

12. (R)-Glycerate:NAD+ oxidoreductase (MNXR5147_i), EC 1.1.1.-, 1.1.1.60
   H(+) + NADH(2-) + 2-hydroxy-3-oxopropanoate ⇌ D-glycerate + NAD(+)  (intracellular)
   Genes: glxR or CNE_RS22555

13. ATP:(R)-glycerate 3-phosphotransferase (MNXR2756_i), EC 2.7.1.31
   H(+) + 3-phospho-D-glycerate + ADP ⇌ D-glycerate + ATP  (intracellular)
   Genes: CNE_RS34830 or MetaCyc_GH0Z_7173_MONOMER or MetaCyc_GH0Z_4252_MONOMER or MetaCyc_GH0Z_4253_MONOMER

14. D-Glycerate:NAD+ 2-oxidoreductase (MNXR2769_i), EC 1.1.1.26, 1.1.1.29, 1.1.1.79, 1.1.1.81
   H(+) + NADH(2-) + 3-hydroxypyruvate ⇌ D-glycerate + NAD(+)  (intracellular)
   Genes: CNE_RS34820 or CNE_RS00875 or CNE_RS02460 or CNE_RS08520 or CNE_RS10040 or CNE_RS17350 or CNE_RS22025 or MetaCyc_GH0Z_7170_MONOMER or MetaCyc_GH0Z_4251_MONOMER

15. D-Glycerate:NADP+ 2-oxidoreductase (MNXR3016_i), EC 1.1.1.79, 1.1.1.81, 1.1.1.92
   H(+) + 3-hydroxypyruvate + NADPH ⇌ D-glycerate + NADP(+)  (intracellular)
   Genes: CNE_RS00875 or CNE_RS02460 or CNE_RS08520 or CNE_RS10040 or CNE_RS17350 or CNE_RS22025 or CNE_RS34820 or MetaCyc_GH0Z_500_MONOMER or MetaCyc_GH0Z_2065_MONOMER or MetaCyc_GH0Z_3550_MONOMER

16. (R)-Glycerate:NADP+ oxidoreductase (MNXR6034_i), EC 1.1.1.60
   H(+) + 2-hydroxy-3-oxopropanoate + NADPH ⇌ D-glycerate + NADP(+)  (intracellular)
   Genes: glxR or CNE_RS22555 or MetaCyc_GH0Z_6756_MONOMER or MetaCyc_GH0Z_2954_MONOMER or MetaCyc_GH0Z_3549_MONOMER or MetaCyc_GH0Z_4602_MONOMER

17. glycolate:NADP+ oxidoreductase (MNXR2760_i), EC 1.1.1.26, 1.1.1.79
   H(+) + NADPH + glyoxylate ⇌ glycolate + NADP(+)  (intracellular)
   Genes: CNE_RS00875 or CNE_RS08520 or CNE_RS22025 or CNE_RS14880 or glcE or glcF or CNE_RS34820 or MetaCyc_GH0Z_176_MONOMER

18. Glycolate:oxygen 2-oxidoreductase (MNXR2764_i), EC 1.1.3.-, 1.1.3.15
   hydrogen peroxide + glyoxylate ⇌ glycolate + dioxygen  (intracellular)
   Genes: CNE_RS14880 or glcE or glcF or CNE_RS00875 or CNE_RS08520 or CNE_RS22025 or CNE_RS34820

19. 2-Phosphoglycolate phosphohydrolase (MNXR4193_i), EC 3.1.3.18
   H2O + 2-phosphonatoglycolate(3-) ⇌ glycolate + phosphate  (intracellular)
   Genes: gph or CNE_RS11985 or gph or gph or MetaCyc_GH0Z_165_MONOMER or MetaCyc_GH0Z_798_MONOMER or MetaCyc_GH0Z_3255_MONOMER or MetaCyc_GH0Z_5034_MONOMER

20. Glycolate:NAD+ oxidoreductase (MNXR2759_i), EC 1.1.1.26, 1.1.1.29, 1.1.1.79
   H(+) + NADH(2-) + glyoxylate ⇌ glycolate + NAD(+)  (intracellular)
   Genes: CNE_RS34820 or CNE_RS00875 or CNE_RS08520 or CNE_RS14880 or glcE or glcF or CNE_RS22025 or MetaCyc_GH0Z_668_MONOMER or MetaCyc_GH0Z_2469_MONOMER or MetaCyc_GH0Z_6150_MONOMER

21. glycolate:acceptor 2-oxidoreductase (MNXR56637_i), EC 1.1.99.14
   AH2 + glyoxylate ⇌ glycolate + an oxidized electron acceptor  (intracellular)
   Genes: CNE_RS00875 or CNE_RS08520 or CNE_RS14880 or glcE or glcF or CNE_RS22025 or CNE_RS34820 or MetaCyc_GH0Z_3053_MONOMER

22. (S)-malate:NAD+ oxidoreductase (MNXR3464_i), EC 1.1.1.299, 1.1.1.37, 1.1.1.38
   H(+) + NADH(2-) + oxaloacetate ⇌ NAD(+) + (S)-malate  (intracellular)
   Genes: CNE_RS12260 or MetaCyc_GH0Z_7162_MONOMER or MetaCyc_GH0Z_2517_MONOMER

23. acetyl-CoA:glyoxylate C-acetyltransferase (thioester-hydrolysing, carboxymethyl-forming) (MNXR3388_i), EC 2.3.3.9, 4.1.3.2
   H2O + acetyl-CoA(4-) + glyoxylate ⇌ H(+) + CoA + (S)-malate  (intracellular)
   Genes: aceB or MetaCyc_GH0Z_2126_MONOMER

24. (S)-Malate:CoA ligase (ADP-forming) (MNXR9750_i), EC 6.2.1.9
   CoA + ATP + (S)-malate ⇌ (S)-malyl-CoA + ADP + phosphate  (intracellular)
   Genes: MetaCyc_GH0Z_569_MONOMER

25. (3S)-3-carboxy-3-hydroxypropanoyl-CoA glyoxylate-lyase (acetyl-CoA-forming) (MNXR7109_i), EC 4.1.3.24
   acetyl-CoA(4-) + glyoxylate ⇌ (S)-malyl-CoA  (intracellular)
   Genes: CNE_RS34810 or MetaCyc_GH0Z_7168_MONOMER

26. meso-tartrate:NAD+ oxidoreductase (MNXR7120_i), EC 1.1.1.93, 1.3.1.7
   H(+) + NADH(2-) + 2-hydroxy-3-oxosuccinate(2-) ⇌ (2R,3S)-tartrate + NAD(+)  (intracellular)
   Genes: CNE_RS02455 or CNE_RS08365 or CNE_RS10050

27. R06180 (MNXR16467_i), EC 1.1.1.93
   H(+) + NADH(2-) + 2-hydroxy-3-oxosuccinate(2-) ⇌ NAD(+) + L-tartrate  (intracellular)
   Genes: CNE_RS02455 or CNE_RS08365 or CNE_RS10050

28. glycine synthase (MNXR2758_i), EC 1.4.4.2, 1.8.1.4, 2.1.2.10
   glycine + (6S)-5,6,7,8-tetrahydrofolate + NAD(+) ⇌ NADH(2-) + CO(2) + NH4(+) + (6R)-5,10-methylenetetrahydrofolate  (intracellular)
   Genes: gcvH or gcvT or MetaCyc_GH0Z_1404_MONOMER

29. Formate:ferricytochrome-b1 oxidoreductase (MNXR59452_i), EC 1.2.2.1
   H(+) + CO(2) + ferrocytochrome b1 ⇌ formate + ferricytochrome b1  (intracellular)
   Genes: MetaCyc_GH0Z_2885_MONOMER

30. Formamide amidohydrolase (MNXR2273_i), EC 3.5.1.49
   formamide + H2O ⇌ NH4(+) + formate  (intracellular)
   Genes: MetaCyc_GH0Z_4128_MONOMER or MetaCyc_GH0Z_4131_MONOMER

31. L-Glutamate:ammonia ligase (ADP-forming) (MNXR32767_i), EC 6.3.1.2
   H(+) + L-glutamine zwitterion + ADP + phosphate ⇌ NH4(+) + ATP + L-glutamate  (intracellular)
   Genes: CNE_RS10920 or glnA or CNE_RS09200 or MetaCyc_GH0Z_2245_MONOMER or MetaCyc_GH0Z_4262_MONOMER

32. Glycine:2-oxoglutarate aminotransferase (MNXR33777_i), EC 2.6.1.4, 2.6.1.44
   2-oxoglutarate + glycine ⇌ glyoxylate + L-glutamate  (intracellular)
   Genes: CNE_RS23610

33. L-glutamate:ferredoxin oxidoreductase (transaminating) (MNXR35431_i), EC 1.4.7.1
   2 H(+) + 2 reduced ferredoxin + 2-oxoglutarate + L-glutamine zwitterion ⇌ 2 oxidized ferredoxin + 2 L-glutamate  (intracellular)
   Genes: MetaCyc_GH0Z_3372_MONOMER

34. 4-hydroxy-2-oxoglutarate glyoxylate-lyase (pyruvate-forming) (MNXR1487_i), EC 4.1.1.3, 4.1.2.14, 4.1.3.16
   pyruvate + glyoxylate ⇌ 4-hydroxy-2-oxoglutarate(2-)  (intracellular)
   Genes: CNE_RS23850

35. L-erythro-3-Methylmalyl-CoA glyoxylate-lyase (propanoyl-CoA-forming) (MNXR14704_i), EC 4.1.3.24
   glyoxylate + propionyl-CoA(4-) ⇌ (2R,3S)-β-methylmalyl-CoA  (intracellular)
   Genes: CNE_RS34810

36. Glyoxylate:NADP+ oxidoreductase (CoA-oxalylating) (MNXR5790_i), EC 1.2.1.17
   H(+) + NADPH + oxalyl-CoA(5-) ⇌ CoA + NADP(+) + glyoxylate  (intracellular)

37. (R)-3-Hydroxybutanoyl-CoA:NADP+ oxidoreductase (MNXR11014_i), EC 1.1.1.36
   H(+) + acetoacetyl-CoA(4-) + NADPH ⇌ (R)-3-hydroxybutanoyl-CoA(4-) + NADP(+)  (intracellular)
   Genes: CNE_RS07140 or phbB or phbB

38. (3R)-3-Hydroxybutanoyl-CoA hydro-lyase (MNXR154_i), EC 1.1.1.36, 4.2.1.55
   H2O + crotonoyl-CoA(4-) ⇌ (R)-3-hydroxybutanoyl-CoA(4-)  (intracellular)
   Genes: MetaCyc_GH0Z_7256_MONOMER or MetaCyc_GH0Z_1867_MONOMER or MetaCyc_GH0Z_4345_MONOMER or MetaCyc_GH0Z_4845_MONOMER

39. (R,R)-tartrate hydro-lyase (oxaloacetate-forming) (MNXR4981_i), EC 4.2.1.32, 4.2.1.81
   H2O + oxaloacetate ⇌ L-tartrate  (intracellular)
   Genes: CNE_RS30415 or CNE_RS30420

40. D-Ribulose 1,5-bisphosphate oxygenase (MNXR13127_i), EC 4.1.1.-, 4.1.1.39
   2 H(+) + 3-phospho-D-glycerate + 2-phosphonatoglycolate(3-) ⇌ D-ribulose 1,5-bisphosphate(4-) + dioxygen  (intracellular)
   Genes: CNE_RS24670 or CNE_RS24675 or CNE_RS35465 or CNE_RS10320 or CNE_RS12825 or CNE_RS16765 or CNE_RS18905 or CNE_RS33205

41. hydrogen-peroxide:hydrogen-peroxide oxidoreductase (MNXR1045_i), EC 1.11.1.21, 1.11.1.6
   2 H2O + dioxygen ⇌ 2 hydrogen peroxide  (intracellular)
   Genes: CNE_RS14960 or MetaCyc_GH0Z_2667_MONOMER or MetaCyc_GH0Z_3066_MONOMER

42. citrate hydro-lyase (cis-aconitate-forming) (MNXR443_i), EC 4.2.1.3, 4.2.1.4
   H2O + cis-aconitate(3-) ⇌ citrate  (intracellular)
   Genes: acnD or acnA or acnB or MetaCyc_GH0Z_6707_MONOMER or MetaCyc_GH0Z_1886_MONOMER or MetaCyc_GH0Z_2521_MONOMER or MetaCyc_GH0Z_7725_MONOMER or MetaCyc_GH0Z_4212_MONOMER

43. acetyl-CoA:oxaloacetate C-acetyltransferase (thioester-hydrolysing) (MNXR1298_i), EC 2.3.3.1, 2.3.3.3, 4.1.3.7
   H2O + acetyl-CoA(4-) + oxaloacetate ⇌ H(+) + CoA + citrate  (intracellular)
   Genes: CNE_RS08235 or gltA or CNE_RS28760 or CNE_RS30300 or CNE_RS36790 or CNE_RS36925 or CNE_RS37805 or CNE_RS12265 or CNE_RS21195 or CNE_RS28155 or CNE_RS30855 or CNE_RS43000 or CNE_RS34640 or MetaCyc_GH0Z_1689_MONOMER or MetaCyc_GH0Z_6191_MONOMER or MetaCyc_GH0Z_6709_MONOMER or MetaCyc_GH0Z_2510_MONOMER or MetaCyc_GH0Z_7616_MONOMER or MetaCyc_GH0Z_5873_MONOMER

44. Acetyl-CoA:acetyl-CoA C-acetyltransferase (MNXR341_i), EC 2.3.1.16, 2.3.1.9
   CoA + acetoacetyl-CoA(4-) ⇌ 2 acetyl-CoA(4-)  (intracellular)
   Genes: CNE_RS00800 or CNE_RS06285 or CNE_RS07135 or bktB or CNE_RS07585 or CNE_RS21085 or CNE_RS21115 or CNE_RS21555 or CNE_RS24550 or CNE_RS31370 or CNE_RS31885 or CNE_RS32515 or CNE_RS32520 or CNE_RS34110 or CNE_RS34400 or CNE_RS35225 or CNE_RS35285 or CNE_RS37305 or CNE_RS37365

45. (R)-Methylmalonyl-CoA CoA-carbonylmutase (MNXR3604_i), EC 5.4.99.2
   succinyl-CoA(5-) ⇌ (R)-methylmalonyl-CoA(5-)  (intracellular)
   Genes: icmF or scpA

46. Propanoyl-CoA:carbon-dioxide ligase (ADP-forming) (MNXR4384_i), EC 6.4.1.3
   H(+) + (S)-methylmalonyl-CoA(5-) + ADP + phosphate ⇌ ATP + bicarbonate + propionyl-CoA(4-)  (intracellular)
   Genes: CNE_RS34270